KBase model GCF_000706685.1: Riboflavin metabolism
Organism: Staphylococcus xylosus
9 reactions and 5 genes.
The model file names no subsystems; reactions are grouped by the subsystem or pathway that their identifiers have in BiGG, VMH, KEGG or MetaCyc, so a group may be only a fragment of its pathway.

1. D-ribulose 5-phosphate formate-lyase (L-3,4-dihydroxybutan-2-one 4-phosphate-forming), EC 4.1.99.12
   D-Ribulose5-phosphate => Formate + H+ + 3-4-dihydroxy-2-butanone4-phosphate  (cytosol)
   Genes: BE24_RS06215
   KEGG R07281

2. 5-amino-6-(D-ribitylamino)uracil butanedionetransferase, EC 2.5.1.78
   4--1-D-Ribitylamino-5-aminouracil + 3-4-dihydroxy-2-butanone4-phosphate <=> 2 H2O + Phosphate + H+ + 6-7-Dimethyl-8--1-D-ribityllumazine  (cytosol)
   Genes: BE24_RS06210
   KEGG R04457

3. 6,7-Dimethyl-8-(1-D-ribityl)lumazine:6,7-dimethyl-8-(1-D-ribityl)lumazine 2,3-butanediyltransferase, EC 2.5.1.9
   H+ + 2 6-7-Dimethyl-8--1-D-ribityllumazine => Riboflavin + 4--1-D-Ribitylamino-5-aminouracil  (cytosol)
   Genes: BE24_RS06220
   KEGG R00066

4. ATP:riboflavin 5'-phosphotransferase, EC 2.7.1.26
   ATP + Riboflavin <=> ADP + FMN + H+  (cytosol)
   Genes: BE24_RS03495
   KEGG R00549

5. ATP:FMN adenylyltransferase, EC 2.7.7.2
   ATP + FMN => PPi + FAD  (cytosol)
   Genes: BE24_RS03495
   KEGG R00161

6. GTP 7,8-8,9-dihydrolase (diphosphate-forming), EC 3.5.4.25
   3 H2O + GTP => PPi + Formate + 3 H+ + 2,5-Diamino-6-(5'-phosphoribosylamino)-4-pyrimidineone  (cytosol)
   Genes: BE24_RS06215
   KEGG R00425

7. 2,5-Diamino-6-hydroxy-4-(5-phosphoribosylamino)-pyrimidine 2-aminohydrolase, EC 3.5.4.26
   H2O + H+ + 2,5-Diamino-6-(5'-phosphoribosylamino)-4-pyrimidineone => NH3 + 5-Amino-6--5-phosphoribosylaminouracil  (cytosol)
   Genes: BE24_RS06225
   KEGG R03459

8. 5-amino-6-(5-phosphoribitylamino)uracil:NADP+ 1'-oxidoreductase, EC 1.1.1.193
   NADP + 5-Amino-6--5-phosphoribitylaminouracil <=> NADPH + H+ + 5-Amino-6--5-phosphoribosylaminouracil  (cytosol)
   Genes: BE24_RS06225
   KEGG R03458

9. pyrimidine phosphatase, EC 3.1.3.-, 3.1.3.104
   H2O + 5-Amino-6--5-phosphoribitylaminouracil => Phosphate + 4--1-D-Ribitylamino-5-aminouracil  (cytosol)
   KEGG R07280